Tetrahydrobiopterin metabolism in Escherichia coli KTE193
Subsystem of AGORA2 Escherichia coli KTE193, a genome-scale metabolic model of Escherichia coli KTE193, version 2.01. It holds 3 reactions and 2 genes.

- 6,7-dihydrobiopterin + H+ + NADH -> NAD+ + 5,6,7,8-tetrahydrobiopterin in the cytosol. 6, 7-Dihydropteridine Reductase (EC 1.5.1.34), encoded by A13W_RS04145.
- GTP + H2O -> 7,8-dihydroneopterin 3-triphosphate(4-) + Formate + H+ in the cytosol. GTP Cyclohydrolase I (EC 3.5.4.16), encoded by 1181739.3.1310_1.peg.
- 6,7-dihydrobiopterin + H+ + NADPH -> NADP+ + 5,6,7,8-tetrahydrobiopterin in the cytosol. NADPH:6, 7-Dihydropteridine Oxidoreductase Ec:1.5.1.34, encoded by A13W_RS04145.

Genes: A13W_RS04145, 1181739.3.1310_1.peg